Vitamin A metabolism in Escherichia coli KTE16
Subsystem of AGORA2 Escherichia coli KTE16, a genome-scale metabolic model of Escherichia coli KTE16, version 2.01. It holds 4 reactions and 13 genes.

1. Retinol Dehydrogenase (All-Trans), EC 1.1.1.1, 1.1.1.105
   Nicotinamide adenine dinucleotide + All-trans-Retinol <=> proton + Nicotinamide adenine dinucleotide - reduced + All-trans-Retinal  (cytosol)
   Genes: WCY_RS14235 or WCY_RS01380 or WCY_RS18950 or WCY_RS21925 or WCY_RS17510 or WCY_RS23975 or WP_001058819.1 or WP_000737378.1 or WCY_RS13355 or WP_000234751.1
   Rhea 21287; KEGG R02124; MetaNetX MNXR103439

2. Retinol Isomerase (11-Cis), EC 5.2.1.7
   All-trans-Retinol <=> 11-cis-retinol  (cytosol)
   Genes: WP_001216325.1
   MetaNetX MNXR104002

3. Long-Chain-Alcohol O-Fatty-Acyltransferase, EC 2.3.1.75, 2.3.1.76, 2.3.1.135
   Palmitoyl-CoA (n-C16:0CoA) + 11-cis-retinol <=> 11-Cis-Retinyl-Palmitate + Coenzyme A  (cytosol)
   Genes: WP_000086709.1 or WCY_RS08935
   KEGG R08381

4. Acyl-CoA:retinol O-acyltransferase
   Acyl coenzyme A + All-trans-Retinol <=> Retinyl Ester + Coenzyme A + proton  (cytosol)
   Genes: WCY_RS08935 or WP_000086709.1